Porphyrin metabolism in Homo sapiens
Subsystem of blankName (saracardoso/Metabolic_Models), a genome-scale metabolic model of Homo sapiens. It holds 18 reactions and 18 genes.

reaction | equation | compartment | EC | gene rule | PMID
MAR04657 | 2-amino-3-oxoadipate + H+ → 5-aminolevulinate + CO2 | mitochondria | 2.3.1.37 | ALAS1 or ALAS2 or CPNE7 | 7592562 Closed in the default model.
MAR04744 | 2 5-aminolevulinate → H+ + 2 H2O + porphobilinogen | cytosol | 4.2.1.24 | ALAD | 15144063, 2394940 Closed in the default model.
MAR04746 | H2O + 4 porphobilinogen → 4 H+ + hydroxymethylbilane + 4 NH3 | cytosol | 2.5.1.61 | HMBS | 1418238
MAR04748 | hydroxymethylbilane → H2O + uroporphyrinogen III | cytosol | 4.2.1.75 | UROS | 3138984, 6466301, 7092213
MAR04750 | 4 H+ + uroporphyrinogen III → 4 CO2 + coproporphyrinogen III | cytosol | 4.1.1.37 | UROD | -
MAR04752 | coproporphyrinogen III + 2 H+ + O2 → 2 CO2 + 2 H2O + protoporphyrinogen IX | cytosol | 1.3.3.3 | CPOX | 11248690, 16176984, 16239244
MAR04757 | 3 O2 + protoporphyrinogen IX → 3 H2O2 + protoporphyrin | cytosol | 1.3.3.4 | PPOX | -
MAR04770 | coproporphyrin III + 6 H+ ⇌ coproporphyrinogen III | cytosol | - | - | 11281297
MAR04769 | 6 H+ + uroporphyrin I ⇌ uroporphyrinogen III | cytosol | - | - | 11281297
MAR04771 | H2O + uroporphyrinogen I ⇌ hydroxymethylbilane | cytosol | - | - | -
MAR04755 | 3 O2 + protoporphyrinogen IX → 3 H2O2 + protoporphyrin | mitochondria | 1.3.3.4 | PPOX | 14535846, 16621625, 9578577
MAR04758 | Fe2+ [mitochondria] + protoporphyrin [mitochondria] → 2 H+ [cytosol] + heme [mitochondria] | several | 4.99.1.1 | FECH | 11175906, 11215517, 11853551, 11947230, 1624416, 182145, 2310748, 3196293, 3702737, 406931, 6425295, 7309736, 8818224, 9712849, 9808757
MAR04764 | biliverdin + H+ + NADH → bilirubin + NAD+ | cytosol | 1.3.1.24 | BLVRB or BLVRA | -
MAR04772 | 4 H+ + uroporphyrinogen I → 4 CO2 + coproporphyrinogen I | cytosol | 4.1.1.37 | UROD | 17360334
MAR04773 | coproporphyrin I + 6 H+ ⇌ coproporphyrinogen I | cytosol | - | - | 11281297
MAR08634 | biliverdin + H+ + NADPH → bilirubin + NADP+ | cytosol | 1.5.1.30, 1.3.1.24 | BLVRB or BLVRA | -
MAR03991 | 4 Fe2+ + 4 H+ + O2 → 4 Fe3+ + 2 H2O | extracellular | 1.16.3.1 | CP or HPS3 or FXN or FTH1 or FTMT | 16405854, 2154449, 9162052, 9722559
MAR06395 | ascorbate + 2 Fe3+ → dehydroascorbic acid + 2 Fe2+ + 2 H+ | extracellular | 1.-.-.- | CYBRD1 | -